Transport, Inner Membrane in Enterococcus mundtii QU 25 QU25
Subsystem of EMBL GEMs Enterococcus mundtii QU 25 QU25, a genome-scale metabolic model of Enterococcus mundtii QU 25 QU25. It holds 66 reactions and 29 genes.
The model file names no subsystems; reactions are grouped by the subsystem or pathway that their identifiers have in BiGG, VMH, KEGG or MetaCyc, so a group may be only a fragment of its pathway.

1. 1,2 diacylglycerol transport via flipping (periplasm to cytoplasm, n-C14:1) (12DGR141tipp)
   1,2-Diacyl-sn-glycerol (ditetradec-7-enoyl, n-C14:1) [periplasm] -> 1,2-Diacyl-sn-glycerol (ditetradec-7-enoyl, n-C14:1) [cytosol]

2. 1,2 diacylglycerol transport via flipping (periplasm to cytoplasm, n-C18:0) (12DGR180tipp)
   1,2-Diacyl-sn-glycerol (dioctadecanoyl, n-C18:0) [periplasm] -> 1,2-Diacyl-sn-glycerol (dioctadecanoyl, n-C18:0) [cytosol]

3. 2-Acyl-sn-glycero-3-phosphatidate (n-C16:0) transporter via facilitated diffusion (periplasm) (2AGPA160tipp)
   2-hexadecanoyl-sn-glycerol 3-phosphate [periplasm] -> 2-hexadecanoyl-sn-glycerol 3-phosphate [cytosol]

4. 2-Acyl-sn-glycero-3-phosphatidate (n-C18:1) transporter via facilitated diffusion (periplasm) (2AGPA181tipp)
   2-octadec-11-enoyl-sn-glycerol 3-phosphate [periplasm] -> 2-octadec-11-enoyl-sn-glycerol 3-phosphate [cytosol]

5. 2-Acyl-sn-glycero-3-phosphoethanolamine (n-C12:0) transporter via facilitated diffusion (periplasm) (2AGPE120tipp)
   2-Acyl-sn-glycero-3-phosphoethanolamine (n-C12:0) [periplasm] -> 2-Acyl-sn-glycero-3-phosphoethanolamine (n-C12:0) [cytosol]

6. 2-Acyl-sn-glycero-3-phosphoethanolamine (n-C14:0) transporter via facilitated diffusion (periplasm) (2AGPE140tipp)
   2-Acyl-sn-glycero-3-phosphoethanolamine (n-C14:0) [periplasm] -> 2-Acyl-sn-glycero-3-phosphoethanolamine (n-C14:0) [cytosol]

7. 2-Acyl-sn-glycero-3-phosphoethanolamine (n-C14:1) transporter via facilitated diffusion (periplasm) (2AGPE141tipp)
   2-Acyl-sn-glycero-3-phosphoethanolamine (n-C14:1) [periplasm] -> 2-Acyl-sn-glycero-3-phosphoethanolamine (n-C14:1) [cytosol]

8. 2-Acyl-sn-glycero-3-phosphoethanolamine (n-C16:0) transporter via facilitated diffusion (periplasm) (2AGPE160tipp)
   2-Acyl-sn-glycero-3-phosphoethanolamine (n-C16:0) [periplasm] -> 2-Acyl-sn-glycero-3-phosphoethanolamine (n-C16:0) [cytosol]

9. 2-Acyl-sn-glycero-3-phosphoethanolamine (n-C16:1) transporter via facilitated diffusion (periplasm) (2AGPE161tipp)
   2-Acyl-sn-glycero-3-phosphoethanolamine (n-C16:1) [periplasm] -> 2-Acyl-sn-glycero-3-phosphoethanolamine (n-C16:1) [cytosol]

10. 2-Acyl-sn-glycero-3-phosphoethanolamine (n-C18:0) transporter via facilitated diffusion (periplasm) (2AGPE180tipp)
   2-Acyl-sn-glycero-3-phosphoethanolamine (n-C18:0) [periplasm] -> 2-Acyl-sn-glycero-3-phosphoethanolamine (n-C18:0) [cytosol]

11. 2-Acyl-sn-glycero-3-phosphoethanolamine (n-C18:1) transporter via facilitated diffusion (periplasm) (2AGPE181tipp)
   2-Acyl-sn-glycero-3-phosphoethanolamine (n-C18:1) [periplasm] -> 2-Acyl-sn-glycero-3-phosphoethanolamine (n-C18:1) [cytosol]

12. 2-oxobutanoate transport out via proton symport (periplasm) (2OBUTt2ipp)
   2-Oxobutanoate [cytosol] + H+ [cytosol] -> H+ [periplasm] + 2-Oxobutanoate [periplasm]

13. 3OXOADPt LPAREN pp RPAREN (3OXOADPt_pp)
   H+ [periplasm] + 3-Oxoadipate [periplasm] <-> H+ [cytosol] + 3-Oxoadipate [cytosol]

14. 4 hydroxyphenylacetate transport in via proton symport periplasm (4HOXPACt2pp)
   H+ [periplasm] + 4-Hydroxyphenylacetate [periplasm] -> H+ [cytosol] + 4-Hydroxyphenylacetate [cytosol]
   Genes: WP_023519107.1

15. 4-hydroxy-L-threonine transport (4HTHRtrpp)
   H+ [periplasm] + 4-Hydroxy-L-threonine [periplasm] <-> 4-Hydroxy-L-threonine [cytosol] + H+ [cytosol]

16. N-acetylmuramate transport via PEP:Pyr PTS (periplasm) (ACMUMptspp)
   Phosphoenolpyruvate [cytosol] + N-Acetylmuramate [periplasm] -> N-acetylmuramate 6-phosphate [cytosol] + Pyruvate [cytosol]

17. Adenine transport via proton symport (reversible) (periplasm) (ADEt2rpp)
   Adenine [periplasm] + H+ [periplasm] <-> Adenine [cytosol] + H+ [cytosol]
   Genes: WP_019723063.1

18. D-alanyl-D-alanine (DalaDala) transport via ABC system (periplasm) (ALAALAabcpp)
   ATP [cytosol] + H2O [cytosol] + D-Alanyl-D-alanine [periplasm] -> ADP [cytosol] + D-Alanyl-D-alanine [cytosol] + H+ [cytosol] + Phosphate [cytosol]

19. L-alanine transport in via proton symport (periplasm) (ALAt2pp)
   L-Alanine [periplasm] + H+ [periplasm] -> L-Alanine [cytosol] + H+ [cytosol]
   Genes: WP_023519175.1

20. Arginine/agmatine antiport (periplasm) (ARGAGMt7pp)
   Agmatine [cytosol] + L-Arginine [periplasm] <-> L-Arginine [cytosol] + Agmatine [periplasm]

21. L-ascorbate transport via PEP:Pyr PTS (periplasm) (ASCBptspp)
   Phosphoenolpyruvate [cytosol] + L-Ascorbate [periplasm] -> L-ascorbate-6-phosphate [cytosol] + Pyruvate [cytosol]

22. L-aspartate transport in via proton symport (periplasm) (ASPt2pp)
   L-Aspartate [periplasm] + H+ [periplasm] -> L-Aspartate [cytosol] + H+ [cytosol]
   Genes: WP_010736497.1

23. Beta-alanine transport in via proton symport (periplasm) (BALAt2pp)
   Beta-Alanine [periplasm] + H+ [periplasm] -> Beta-Alanine [cytosol] + H+ [cytosol]
   Genes: WP_023519175.1

24. Calcium transport via ABC system (periplasm) (CA2abcpp), EC 3.6.3.8
   ATP [cytosol] + H2O [cytosol] + Calcium [periplasm] -> ADP [cytosol] + Calcium [cytosol] + H+ [cytosol] + Phosphate [cytosol]
   Genes: WP_023519507.1 or WP_023519977.1

25. Cellobiose transport via PEPPyr PTS (CELBpts)
   Phosphoenolpyruvate [cytosol] + Cellobiose [extracellular space] -> Pyruvate [cytosol] + 6pgg c [cytosol]
   Genes: (EM4838_RS03895 and WP_010735329.1 and ptsP) or (EM4838_RS03895 and WP_010735329.1 and EM4838_RS03530 and EM4838_RS00330 and ptsP)

26. CITt kt (CITt_kt)
   Citrate [periplasm] + H+ [periplasm] -> Citrate [cytosol] + H+ [cytosol]
   Genes: WP_023519915.1

27. L-carnitine outward transport (H+ antiport) (CRNt2rpp)
   L-Carnitine [periplasm] + H+ [periplasm] <-> L-Carnitine [cytosol] + H+ [cytosol]

28. Carnitine/butyrobetaine antiporter (periplasm) (CRNt7pp)
   Gamma-butyrobetaine [cytosol] + L-Carnitine [periplasm] -> L-Carnitine [cytosol] + Gamma-butyrobetaine [periplasm]

29. D-alanine transport in via proton symport (periplasm) (DALAt2pp)
   D-Alanine [periplasm] + H+ [periplasm] -> D-Alanine [cytosol] + H+ [cytosol]
   Genes: WP_023519175.1

30. D-arabinose transport via proton antiport (periplasm) (DARBt3ipp)
   H+ [periplasm] + D Arabinose [cytosol] -> H+ [cytosol] + D Arabinose [periplasm]
   Genes: WP_010734491.1

31. D-serine transport in via proton symport (periplasm) (DSERt2pp)
   H+ [periplasm] + D-Serine [periplasm] -> H+ [cytosol] + D-Serine [cytosol]
   Genes: WP_023519175.1

32. Ethanol reversible transport via diffusion (periplasm) (ETOHtrpp)
   Ethanol [periplasm] <-> Ethanol [cytosol]
   Genes: none (spontaneous)

33. D-fructuronate transport via proton symport, reversible (periplasm) (FRUURt2rpp)
   D-Fructuronate [periplasm] + H+ [periplasm] <-> D-Fructuronate [cytosol] + H+ [cytosol]

34. D-galactose transport in via proton symport (periplasm) (GALt2pp)
   D-Galactose [periplasm] + H+ [periplasm] -> D-Galactose [cytosol] + H+ [cytosol]
   Genes: EM4838_RS00900

35. D-glucose transport in via proton symport (periplasm) (GLCt2pp)
   D-Glucose [periplasm] + H+ [periplasm] -> D-Glucose [cytosol] + H+ [cytosol]
   Genes: EM4838_RS00900

36. D-glucuronate transport via proton symport, reversible (periplasm) (GLCURt2rpp)
   D-Glucuronate [periplasm] + H+ [periplasm] <-> D-Glucuronate [cytosol] + H+ [cytosol]
   Genes: WP_023519205.1

37. 4-aminobutyrate/glutamate antiport (periplasm) (GLUABUTt7pp)
   4-Aminobutanoate [cytosol] + L-Glutamate [periplasm] <-> L-Glutamate [cytosol] + 4-Aminobutanoate [periplasm]
   Genes: WP_023519059.1

38. L-glutamate transport via proton symport, reversible (periplasm) (GLUt2rpp)
   L-Glutamate [periplasm] + H+ [periplasm] <-> L-Glutamate [cytosol] + H+ [cytosol]
   Genes: WP_010736497.1

39. Glycerol transport via channel (periplasm) (GLYCtpp)
   Glycerol [cytosol] <-> Glycerol [periplasm]
   Genes: none (spontaneous)

40. Glycine transport in via proton symport (periplasm) (GLYt2pp)
   Glycine [periplasm] + H+ [periplasm] -> Glycine [cytosol] + H+ [cytosol]
   Genes: WP_023519175.1

41. H2O transport via diffusion (periplasm) (H2Otpp)
   H2O [periplasm] <-> H2O [cytosol]
   Genes: none (spontaneous)

42. L-histidine reversible transport via proton symport (periplasm) (HISt2rpp)
   H+ [periplasm] + L-Histidine [periplasm] <-> H+ [cytosol] + L-Histidine [cytosol]
   Genes: WP_010734731.1

43. H+/K+ gastric/non-gastric P-ATPase and ABC ATPase (periplasm) (HKtpp), EC 3.6.3.12
   ATP [cytosol] + H2O [cytosol] + Potassium [periplasm] -> ADP [cytosol] + Potassium [cytosol] + Phosphate [cytosol] + H+ [periplasm]
   Genes: WP_023519889.1 and WP_023519890.1 and WP_023519891.1

44. ICITt kt (ICITt_kt)
   H+ [periplasm] + Isocitrate [periplasm] <-> H+ [cytosol] + Isocitrate [cytosol]
   Genes: WP_023519915.1

45. 2-O-alpha-mannosyl-D-glycerate transport via PEP:Pyr PTS (periplasm) (MANGLYCptspp)
   Phosphoenolpyruvate [cytosol] + 2(alpha-D-Mannosyl)-D-glycerate [periplasm] -> 2(alpha-D-Mannosyl-6-phosphate)-D-glycerate [cytosol] + Pyruvate [cytosol]

46. Phosphatidate transport via ABC system (n-C16:0, periplasm) (PA160abcpp)
   ATP [cytosol] + H2O [cytosol] + 1,2-dihexadecanoyl-sn-glycerol 3-phosphate [cytosol] -> ADP [cytosol] + H+ [cytosol] + Phosphate [cytosol] + 1,2-dihexadecanoyl-sn-glycerol 3-phosphate [periplasm]
   Genes: WP_010736657.1 or WP_023519790.1

47. Phosphatidate transport via ABC system (n-C18:0, periplasm) (PA180abcpp)
   ATP [cytosol] + H2O [cytosol] + 1,2-dioctadecanoyl-sn-glycerol 3-phosphate [cytosol] -> ADP [cytosol] + H+ [cytosol] + Phosphate [cytosol] + 1,2-dioctadecanoyl-sn-glycerol 3-phosphate [periplasm]
   Genes: WP_010736657.1 or WP_023519790.1

48. Phosphatidate transport via ABC system (n-C18:1, periplasm) (PA181abcpp)
   ATP [cytosol] + H2O [cytosol] + 1,2-dioctadec-11-enoyl-sn-glycerol 3-phosphate [cytosol] -> ADP [cytosol] + H+ [cytosol] + Phosphate [cytosol] + 1,2-dioctadec-11-enoyl-sn-glycerol 3-phosphate [periplasm]
   Genes: WP_010736657.1 or WP_023519790.1

49. Phosphatidylethanolamine transport via ABC system (n-C12:0, periplasm) (PE120abcpp)
   ATP [cytosol] + H2O [cytosol] + Phosphatidylethanolamine (didodecanoyl, n-C12:0) [cytosol] -> ADP [cytosol] + H+ [cytosol] + Phosphate [cytosol] + Phosphatidylethanolamine (didodecanoyl, n-C12:0) [periplasm]
   Genes: WP_010736657.1 or WP_023519226.1 or WP_023519790.1

50. Phosphatidylethanolamine transport via ABC system (n-C14:0, periplasm) (PE140abcpp)
   ATP [cytosol] + H2O [cytosol] + Phosphatidylethanolamine (ditetradecanoyl, n-C14:0) [cytosol] -> ADP [cytosol] + H+ [cytosol] + Phosphate [cytosol] + Phosphatidylethanolamine (ditetradecanoyl, n-C14:0) [periplasm]
   Genes: WP_010736657.1 or WP_023519790.1

51. Phosphatidylethanolamine transport via ABC system (n-C14:1, periplasm) (PE141abcpp)
   ATP [cytosol] + H2O [cytosol] + Phosphatidylethanolamine (ditetradec-7-enoyl, n-C14:1) [cytosol] -> ADP [cytosol] + H+ [cytosol] + Phosphate [cytosol] + Phosphatidylethanolamine (ditetradec-7-enoyl, n-C14:1) [periplasm]
   Genes: WP_010736657.1 or WP_023519790.1

52. Phosphatidylethanolamine transport via ABC system (n-C16:0, periplasm) (PE160abcpp)
   ATP [cytosol] + H2O [cytosol] + Phosphatidylethanolamine (dihexadecanoyl, n-C16:0) [cytosol] -> ADP [cytosol] + H+ [cytosol] + Phosphate [cytosol] + Phosphatidylethanolamine (dihexadecanoyl, n-C16:0) [periplasm]
   Genes: WP_010736657.1 or WP_023519226.1 or WP_023519790.1

53. Phosphatidylethanolamine transport via ABC system (n-C16:1, periplasm) (PE161abcpp)
   ATP [cytosol] + H2O [cytosol] + Phosphatidylethanolamine (dihexadec-9enoyl, n-C16:1) [cytosol] -> ADP [cytosol] + H+ [cytosol] + Phosphate [cytosol] + Phosphatidylethanolamine (dihexadec-9enoyl, n-C16:1) [periplasm]
   Genes: WP_010736657.1 or WP_023519226.1 or WP_023519790.1

54. Phosphatidylethanolamine transport via ABC system (n-C18:0, periplasm) (PE180abcpp)
   ATP [cytosol] + H2O [cytosol] + Phosphatidylethanolamine (dioctadecanoyl, n-C18:0) [cytosol] -> ADP [cytosol] + H+ [cytosol] + Phosphate [cytosol] + Phosphatidylethanolamine (dioctadecanoyl, n-C18:0) [periplasm]
   Genes: WP_010736657.1 or WP_023519226.1 or WP_023519790.1

55. Phosphatidylethanolamine transport via ABC system (n-C18:1, periplasm) (PE181abcpp)
   ATP [cytosol] + H2O [cytosol] + Phosphatidylethanolamine (dioctadec-11-enoyl, n-C18:1) [cytosol] -> ADP [cytosol] + H+ [cytosol] + Phosphate [cytosol] + Phosphatidylethanolamine (dioctadec-11-enoyl, n-C18:1) [periplasm]
   Genes: WP_010736657.1 or WP_023519226.1 or WP_023519790.1

56. Phosphatidylglycerol transport via ABC system (n-C14:1, periplasm) (PG141abcpp)
   ATP [cytosol] + H2O [cytosol] + Phosphatidylglycerol (ditetradec-7-enoyl, n-C14:1) [cytosol] -> ADP [cytosol] + H+ [cytosol] + Phosphate [cytosol] + Phosphatidylglycerol (ditetradec-7-enoyl, n-C14:1) [periplasm]
   Genes: WP_010736657.1 or WP_023519790.1

57. Phosphatidylglycerol transport via ABC system (n-C18:0, periplasm) (PG180abcpp)
   ATP [cytosol] + H2O [cytosol] + Phosphatidylglycerol (dioctadecanoyl, n-C18:0) [cytosol] -> ADP [cytosol] + H+ [cytosol] + Phosphate [cytosol] + Phosphatidylglycerol (dioctadecanoyl, n-C18:0) [periplasm]
   Genes: WP_010736657.1 or WP_023519790.1

58. L-proline reversible transport via proton symport (periplasm) (PROt2rpp)
   H+ [periplasm] + L-Proline [periplasm] <-> H+ [cytosol] + L-Proline [cytosol]
   Genes: WP_010734731.1

59. Putrescine transport via ABC system (periplasm) (PTRCabcpp), EC 3.6.3.31
   ATP [cytosol] + H2O [cytosol] + Putrescine [periplasm] -> ADP [cytosol] + H+ [cytosol] + Phosphate [cytosol] + Putrescine [cytosol]
   Genes: WP_023520404.1

60. Quinate transport (periplasm) (QUIN2tpp)
   Quinate [periplasm] <-> Quinate [cytosol]

61. Salicin transport via PEPPyr  periplasm (SALCptspp)
   Phosphoenolpyruvate [cytosol] + Salicin [periplasm] -> Pyruvate [cytosol] + Salicin 6-phosphate [cytosol]
   Genes: WP_010734629.1 and WP_010735034.1 and EM4838_RS14360

62. L-serine via sodium symport (periplasm) (SERt4pp)
   Sodium [periplasm] + L-Serine [periplasm] -> Sodium [cytosol] + L-Serine [cytosol]
   Genes: WP_023518988.1

63. L-threonine  via sodium symport (periplasm) (THRt4pp)
   Sodium [periplasm] + L-Threonine [periplasm] -> Sodium [cytosol] + L-Threonine [cytosol]
   Genes: WP_023518988.1

64. L-tyrosine reversible transport via proton symport (periplasm) (TYRt2rpp)
   H+ [periplasm] + L-Tyrosine [periplasm] <-> H+ [cytosol] + L-Tyrosine [cytosol]
   Genes: WP_010734731.1

65. Glutathione export via ABC system (cytoplasm to periplasm) (GTHRDabc2pp)
   ATP [cytosol] + Reduced glutathione [cytosol] + H2O [cytosol] -> ADP [cytosol] + H+ [cytosol] + Phosphate [cytosol] + Reduced glutathione [periplasm]
   Genes: WP_023520010.1

66. Reduced glutathione via ABC system (periplasm) (GTHRDabcpp)
   ATP [cytosol] + H2O [cytosol] + Reduced glutathione [periplasm] -> ADP [cytosol] + Reduced glutathione [cytosol] + H+ [cytosol] + Phosphate [cytosol]

Genes: WP_023519107.1, WP_019723063.1, WP_023519175.1, WP_010736497.1, WP_023519507.1, WP_023519977.1, EM4838_RS03895, WP_010735329.1, ptsP, EM4838_RS03530, EM4838_RS00330, WP_023519915.1, WP_010734491.1, EM4838_RS00900, WP_023519205.1, WP_023519059.1, WP_023520010.1, WP_010734731.1, WP_023519889.1, WP_023519890.1, WP_023519891.1, WP_010736657.1, WP_023519790.1, WP_023519226.1, WP_023520404.1, WP_010734629.1, WP_010735034.1, EM4838_RS14360, WP_023518988.1